phospholipid biosynthesis (CL(18:1(9Z)/16:1(9Z)/17:0cycw7c/18:1(9Z))) (PW001619)

Organism: Escherichia coli K-12 MG1655
Source: ECMDB

Reactions of these enzymes among the pathway's metabolites:
1. Dihydroxyacetone phosphate + Hydrogen Ion + NADPH => NADP + Glycerol 3-phosphate; enzyme: Glycerol-3-phosphate dehydrogenase [NAD(P)+] (gpsA)
2. DG(19:1(9Z)/18:1(9Z)/0:0) + Hydrogen Ion + Cytidine triphosphate => Pyrophosphate + CDP-DG(19:1(9Z)/18:1(9Z)); enzyme: Phosphatidate cytidylyltransferase (cdsA)
3. CDP-DG(19:1(9Z)/18:1(9Z)) + Glycerol 3-phosphate => Hydrogen Ion + Cytidine monophosphate + PGP(18:1(9Z)/18:1(9Z)); enzyme: CDP-diacylglycerol--glycerol-3-phosphate 3-phosphatidyltransferase (pgsA)
4. PGP(18:1(9Z)/18:1(9Z)) + Water => Phosphate + PG(18:1(9Z)/18:1(9Z)); enzyme: Phosphatidylglycerophosphatase A (pgpA), Phosphatidylglycerophosphatase B (pgpB)
5. PS(16:1(9Z)/17:0) + Hydrogen Ion => PE(16:1(9Z)/17:0) + Carbon dioxide; enzyme: Phosphatidylserine decarboxylase proenzyme (psd)

Proteins:
1-acyl-sn-glycerol-3-phosphate acyltransferase (plsC, b3018, P26647); Acyl carrier protein (acpP, b1094, P0A6A8); CDP-diacylglycerol--glycerol-3-phosphate 3-phosphatidyltransferase (pgsA, b1912, P0ABF8); CDP-diacylglycerol--serine O-phosphatidyltransferase (pssA, b2585, P23830); Cardiolipin synthase C (clsC, b1046, P75919); Glycerol-3-phosphate acyltransferase (plsB, b4041, P0A7A7); Glycerol-3-phosphate dehydrogenase [NAD(P)+] (gpsA, b3608, P0A6S7); Phosphatidate cytidylyltransferase (cdsA, b0175, P0ABG1); Phosphatidylglycerophosphatase A (pgpA, b0418, P18200); Phosphatidylglycerophosphatase B (pgpB, b1278, P0A924); Phosphatidylserine decarboxylase proenzyme (psd, b4160, P0A8K1)

Metabolites:
CDP-DG(19:1(9Z)/18:1(9Z)); CL(18:1(9Z)/16:1(9Z)/17:0cycw7c/18:1(9Z)); Carbon dioxide; Coenzyme A; Cytidine monophosphate; Cytidine triphosphate; DG(19:1(9Z)/18:1(9Z)/0:0); Dihydroxyacetone phosphate; Ethanolamine; Glycerol 3-phosphate; Hydrogen ion; L-Serine; LPA(18:1(9Z)/0:0); NADP; NADPH; Octadecenoyl-CoA (N-C18:1CoA); PE(16:1(9Z)/17:0); PG(18:1(9Z)/18:1(9Z)); PGP(18:1(9Z)/18:1(9Z)); PS(16:1(9Z)/17:0); PS(19:iso/18:1(9Z)); Phosphate; Pyrophosphate; Stearoyl-CoA; Water